Lactobacillus fermentum strain LAC FRN-92 (Tjmoutinho/Lactobacillus): Glyoxylate and dicarboxylate metabolism
Organism: Limosilactobacillus fermentum
5 reactions and 5 genes.
The model file names no subsystems; reactions are grouped by the subsystem or pathway that their identifiers have in BiGG, VMH, KEGG or MetaCyc, so a group may be only a fragment of its pathway.

1. (R,R)-tartrate hydro-lyase (oxaloacetate-forming) (rxn00245_c), EC 4.2.1.32
   Tartrate => H2O + Oxaloacetate  (cytosol)
   Genes: 1613_._136_._peg_._1113 or 1613_._136_._peg_._1114

2. Glycolate:NADP+ oxidoreductase (rxn00324_c), EC 1.1.1.26, 1.1.1.79
   NADP + Glycolate <=> NADPH + Glyoxalate + H+  (cytosol)
   Genes: 1613_._136_._peg_._772 and 1613_._136_._peg_._772

3. Glycolate:NAD+ oxidoreductase (rxn00512_c), EC 1.1.1.26, 1.1.1.29, 1.1.99.14
   NAD + Glycolate <=> NADH + Glyoxalate + H+  (cytosol)
   Genes: (1613_._136_._peg_._772 and 1613_._136_._peg_._772) or 1613_._136_._peg_._772

4. glycine synthase (rxn00908_c), EC 1.4.4.2, 1.8.1.4, 2.1.2.10
   NAD + Glycine + Tetrahydrofolate <=> NADH + CO2 + NH3 + 5-10-Methylenetetrahydrofolate  (cytosol)
   Genes: 1613_._136_._peg_._615

5. hydroxypyruvate carboxy-lyase (glycolaldehyde-forming) (rxn01014_c), EC 4.1.1.40
   H+ + Hydroxypyruvate <=> CO2 + Glycolaldehyde  (cytosol)
   Genes: 1613_._136_._peg_._1039